Gut microbiome atlas model msp_0968c, a genome-scale metabolic model of Veillonella magna (metagenomic species pangenome msp_0968c): subsystems with one or two reactions
The model file names no subsystems; reactions are grouped by the subsystem or pathway that their identifiers have in BiGG, VMH, KEGG or MetaCyc, so a group may be only a fragment of its pathway.

(aminomethyl)phosphonate degradation
- H2O + PPi -> 2 Phosphate + 2 H+ in the cytosol. Pyrophosphate phosphohydrolase (EC 3.6.1.1), no gene assigned.

pyruvate fermentation to acetate and lactate I
- NAD + CoA + Pyruvate -> NADH + CO2 + Acetyl-CoA in the cytosol. pyruvate:NAD+ 2-oxidoreductase (CoA-acetylating) (EC 1.2.4.1, 1.8.1.4, 2.3.1.12, 1.2.1.51), no gene assigned.

superoxide radicals degradation
- 2 O2- -> O2 + H2O2 in the cytosol. Superoxide:superoxide oxidoreductase (EC 1.15.1.1), no gene assigned.

Carbon fixation pathways in prokaryotes
- Acetyl-CoA + Oxaloacetate -> (3S)-Citryl-CoA in the cytosol. (3S)-Citryl-CoA oxaloacetate-lyase (EC 4.1.3.34), no gene assigned.
- NADH + H+ + Fumarate -> NAD + Succinate in the cytosol. succinate:NAD+ oxidoreductase (EC 1.3.1.6), no gene assigned.

Synthesis and degradation of ketone bodies
- HMG-CoA <-> Acetyl-CoA + Acetoacetate in the cytosol. (S)-3-Hydroxy-3-methylglutaryl-CoA acetoacetate-lyase (EC 4.1.3.4), no gene assigned.
- Succinyl-CoA + Acetoacetate <-> Succinate + Acetoacetyl-CoA in the cytosol. Succinyl-CoA:3-oxo-acid CoA-transferase (EC 2.8.3.5), no gene assigned.

superpathway of chorismate metabolism
- H2O + GTP -> Formate + H+ + 7,8-Dihydroneopterin 3'-triphosphate in the cytosol. GTP 7,8-8,9-dihydrolase (EC 3.5.4.16), no gene assigned.

S-methyl-5-thio-alpha-D-ribose 1-phosphate degradation II
- MTTL + O-Acetyl-L-homoserine -> Acetate + L-Methionine + H+ in the cytosol. O-Acetyl-L-homoserine acetate-lyase (adding methanethiol) (EC 2.5.1.49, 4.2.99.10), no gene assigned.

pentose phosphate pathway (oxidative branch) I
- NADP + D-glucose-6-phosphate <-> NADPH + H+ + 6-phospho-D-glucono-1-5-lactone in the cytosol. D-Glucose-6-phosphate:NADP+ 1-oxoreductase (EC 1.1.1.49), no gene assigned.

beta-Alanine metabolism
- H2O + NAD + 3-Aminopropanal -> NADH + 2 H+ + beta-Alanine in the cytosol. beta-Aminopropion aldehyde:NAD+ oxidoreductase (EC 1.2.1.3), no gene assigned.
- ATP + beta-Alanine + Pantoate -> PPi + AMP + PAN in the cytosol. (R)-Pantoate:beta-alanine ligase (AMP-forming) (EC 6.3.2.1), no gene assigned.

beta-alanine biosynthesis II
- ATP + CoA + H+ + Propionate -> PPi + AMP + Propionyl-CoA in the cytosol. Propanoate:CoA ligase (AMP-forming) (EC 6.2.1.17, 6.2.1.1), no gene assigned.

glycerol degradation V
- Phosphoenolpyruvate + Glycerone -> Pyruvate + Glycerone-phosphate in the cytosol. Phosphoenolpyruvate:glycerone phosphotransferase (EC 2.7.1.121), no gene assigned.

Fatty acid elongation
- CoA + 3-Oxohexanoyl-CoA -> Acetyl-CoA + Butyryl-CoA in the cytosol. Acetyl-CoA:acetyl-CoA C-acetyltransferase (EC 2.3.1.9, 2.3.1.16), no gene assigned.

Inositol phosphate metabolism
- H2O + Inositol 1-phosphate -> Phosphate + H+ + L-Inositol in the cytosol. myo-Inositol 1-phosphate phosphahydrolase (EC 3.1.3.25), no gene assigned.
- H2O + Inositol 4-phosphate -> Phosphate + H+ + L-Inositol in the cytosol. myo-Inositol 4-phosphate phosphahydrolase (EC 3.1.3.25), no gene assigned.

superpathway of (Kdo)2-lipid A biosynthesis
- D-Arabinose5-phosphate <-> D-Ribulose5-phosphate in the cytosol. D-Arabinose-5-phosphate ketol-isomerase (EC 5.3.1.13), no gene assigned.

sedoheptulose bisphosphate bypass
- ATP + Sedoheptulose7-phosphate -> ADP + Sedoheptulose 1,7-bisphosphate in the cytosol. ATP:Sedoheptulose 7-phosphate 1-phosphotransferase (EC 2.7.1.11), no gene assigned.

L-lysine biosynthesis I
- Pyruvate + L-Aspartate4-semialdehyde -> 2 H2O + H+ + Dihydrodipicolinate in the cytosol. L-Aspartate-4-semialdehyde hydro-lyase (adding pyruvate and (EC 4.2.1.52), no gene assigned.

Benzoate degradation
- H+ + Glutaconyl-1-CoA -> CO2 + Crotonyl-CoA in the cytosol. Glutaconyl-1-CoA carboxy-lyase (EC 4.1.1.70), no gene assigned.

methylglyoxal degradation VI
- NADH + H+ + D-Lactaldehyde -> NAD + (R)-1,2-Propanediol in the cytosol. (R)-Propane-1,2-diol:NAD+ oxidoreductase (EC 1.1.1.77), no gene assigned.

L-cysteine degradation III
- HCN + Mercaptopyruvate <-> Pyruvate + H+ + Thiocyanate in the cytosol. 3-mercaptopyruvate:cyanide sulfurtransferase (EC 2.8.1.2), no gene assigned.

superpathway of seleno-compound metabolism
- O-Acetyl-L-serine + Selenide <-> Acetate + H+ + Selenocysteine in the cytosol. O3-Acetyl-L-serine acetate-lyase (adding hydrogen sulfide) (EC 2.5.1.47), no gene assigned.

arachidonate metabolites biosynthesis
- H2O + Leukotriene C4 <-> L-Glutamate + LTD4 in the cytosol. (5-Glutamyl)-peptide:amino-acid 5-glutamyltransferase (EC 2.3.2.2), no gene assigned.

Caprolactam degradation
- NADPH + H+ + 6-Oxohexanoate -> NADP + 6-Hydroxyhexanoate in the cytosol. 6-Hydroxyhexanoate:NADP+ oxidoreductase (EC 1.1.1.2), no gene assigned.

Styrene degradation
- H2O + Acrylamide -> NH3 + Acrylate in the cytosol. AMID5 (EC 3.5.1.4), no gene assigned.
- NH3 + PACT -> 2 H2O + H+ + Benzyl cyanide in the cytosol. phenylacetonitrile aminohydrolase (EC 3.5.5.1), no gene assigned.

poly(ribitol phosphate) wall teichoic acid biosynthesis I (B. subtilis)
- UDP-N-acetyl-D-mannosamine + Undecaprenyl diphospho N-acetyl-glucosamine <-> UDP + N-Acetyl-beta-D-mannosaminyl-1,4-N-acetyl-D- glucosaminyldiphosphoundecaprenol in the cytosol. UDP-N-acetyl-D-mannosamine:N-acetyl-beta-D- (EC 2.4.1.187), no gene assigned.

Aminobenzoate degradation
- H2O + Benzamide -> NH3 + Benzoate in the cytosol. Acylamide aminohydrolase (EC 3.5.1.4), no gene assigned.
- 2 H2O + Cyanobenzene <-> NH3 + Benzoate in the cytosol. Nitrile aminohydrolase (EC 3.5.5.1), no gene assigned.

Butirosin and neomycin biosynthesis
- NADPH + FMN + H+ -> NADP + FMNH2 in the cytosol. FMNH2:NADP+ oxidoreductase (EC 1.5.1.29), no gene assigned.

arsenate detoxification III (mycothiol)
- NADH + H+ + Mycothione -> NAD + 2 Mycothiol in the cytosol. mycothiol:NAD+ oxidoreductase (EC 1.8.1.15), no gene assigned.
- NADP + 2 Mycothiol <-> NADPH + H+ + Mycothione in the cytosol. mycothiol:NADP+ oxidoreductase (EC 1.8.1.15), no gene assigned.

Limonene and pinene degradation
- H2O + NAD + Perillaldehyde -> NADH + 2 H+ + Perillic acid in the cytosol. Aldehyde:NAD+ oxidoreductase (EC 1.2.1.3), no gene assigned.

Phenylpropanoid biosynthesis
- S-Adenosyl-L-methionine + 5-Hydroxyferuloyl-CoA <-> S-Adenosyl-homocysteine + H+ + Sinapoyl-CoA in the cytosol. S-adenosyl-L-methionine:caffeoyl-CoA 3-O-methyltransferase (EC 2.1.1.104), no gene assigned.

Biosynthesis of ansamycins
- ribose-5-phosphate + Aminofructose 6-phosphate -> Sedoheptulose7-phosphate + Iminoerythrose 4-phosphate in the cytosol. sedoheptulose-7-phosphate:D-glyceraldehyde-3-phosphate (EC 2.2.1.1), no gene assigned.

Biosynthesis of siderophore group nonribosomal peptides
- Isochorismate -> Pyruvate + SALC in the cytosol. rxn04454 (EC 4.1.99.-), no gene assigned.

Naphthalene degradation
- NADH + H+ + 1-Naphthaldehyde -> NAD + 1-Naphthalenemethanol in the cytosol. alcohol:NAD+ oxidoreductase (EC 1.1.1.1), no gene assigned.
- NADH + H+ + 2-Naphthaldehyde -> NAD + (2-Naphthyl)methanol in the cytosol. alcohol:NAD+ oxidoreductase (EC 1.1.1.1), no gene assigned.

adenosylcobalamin biosynthesis II (aerobic)
- S-Adenosyl-homocysteine + H+ + Precorrin 2 -> S-Adenosyl-L-methionine + Precorrin 1 in the cytosol. S-adenosyl-L-methionine:precorrin-1 C-methyltransferase (EC 2.1.1.107), no gene assigned.
- S-Adenosyl-homocysteine + H+ + Precorrin 1 -> S-Adenosyl-L-methionine + UroporphyrinogenIII in the cytosol. S-adenosyl-L-methionine:uroporphyrinogen-III C-methyltransferase (EC 2.1.1.107), no gene assigned.

tetrahydropteridine recycling
- NAD + Tetrahydropteridine -> NADH + H+ + Dihydropteridine in the cytosol. 5,6,7,8-tetrahydropteridine:NADH+ oxidoreductase (EC 1.5.1.34), no gene assigned.
- NADP + Tetrahydropteridine -> NADPH + H+ + Dihydropteridine in the cytosol. 5,6,7,8-tetrahydropteridine:NADPH+ oxidoreductase (EC 1.5.1.34), no gene assigned.

N-Glycan biosynthesis
- GDP-mannose + Dolichyl phosphate <-> GDP + Dolichyl phosphate D-mannose in the cytosol. GDPmannose:dolichyl-phosphate O-beta-D-mannosyltransferase (EC 2.4.1.83), no gene assigned.

Ether lipid metabolism
- Acyl-CoA + 1-Alkyl-sn-glycero-3-phosphate -> CoA + 2-Acyl-1-alkyl-sn-glycero-3-phosphate in the cytosol. Acetyl-CoA:1-alkyl-sn-glycero-3-phosphate 2-O-acetyltransferase (EC 2.3.1.51), no gene assigned.

Glycosphingolipid biosynthesis - ganglio series
- H2O + GM2 -> N-Acetyl-D-chondrosamine + GM3 in the cytosol. N-Acetyl-D-galactosaminyl-(N-acetylneuraminyl)-D-galactosyl-D- (EC 3.2.1.52), no gene assigned.

Penicillin and cephalosporin biosynthesis
- H2O + Penam -> H+ + Penicilloic acid in the cytosol. Penicillin hydrolase (EC 3.5.2.6), no gene assigned.

UREA CYCLE
- 2 ATP + NH3 + H2CO3 -> 2 ADP + Phosphate + H+ + Carbamoylphosphate in the cytosol. rxn07456 (EC 6.3.5.5), no gene assigned.

vancomycin resistance I
- H2O + Ala-Ala <-> 2 D-Alanine in the cytosol. D-Ala-D-Ala dipeptidase (EC 3.4.13.22, 3.4.17.14), no gene assigned.

Biosynthesis of unsaturated fatty acids
- NADPH + H+ + 3-Oxostearoyl-CoA -> NADP + 3-Hydroxystearoyl-CoA in the cytosol. rxn07573 (EC 1.1.1.-), no gene assigned.

Lipoic acid metabolism
- ATP + H+ + Lipoate <-> PPi + Lipoyl-AMP in the cytosol. ATP:lipoate adenylyltransferase (EC 2.7.7.63), no gene assigned.
- Lipoyl-AMP + Apoprotein -> AMP + H+ + Protein N6-(lipoyl)lysine in the cytosol. rxn07585 (EC 2.7.7.63), no gene assigned.

enterobacterial common antigen biosynthesis
- UDP-N-acetylglucosamine + Undecaprenylphosphate <-> UMP + Undecaprenyl diphospho N-acetyl-glucosamine in the cytosol. UDP-N-acetylglucosamine:undecaprenylphosphate N-acetylglucosamine -1-phosphate transferase (EC 2.7.8.33), no gene assigned.

superpathway of cytosolic glycolysis (plants), pyruvate dehydrogenase and TCA cycle
- NAD + CoA + 2-Oxoglutarate -> NADH + CO2 + Succinyl-CoA in the cytosol. 2-Oxogluterate dehydrogenase (EC 1.2.4.2, 1.8.1.4, 2.3.1.61), no gene assigned.

superpathway of fatty acid biosynthesis II (plant)
- NADH + H+ + (2E)-Hexadecenoyl-[acp] -> NAD + Palmitoyl-ACP in the cytosol. enoyl-[acyl-carrier-protein] reductase (NADH) (n-C16:0) (EC 1.3.1.9), no gene assigned.

superpathway of branched chain amino acid biosynthesis
- NADPH + H+ + 2-Aceto-2-hydroxybutanoate -> NADP + 2,3-Dihydroxy-3-methylvalerate in the cytosol. ketol-acid reductoisomerase (2-Acetolactate) (EC 1.1.1.86), no gene assigned.

spermine and spermidine degradation I
- Acetyl-CoA + Spermidine -> CoA + H+ + N1-Acetylspermidine in the cytosol. Spermidine acetyltransferase (EC 2.3.1.57), no gene assigned.

superpathway of phospholipid biosynthesis I (bacteria)
- Glycerol-3-phosphate + strcoa -> CoA + 1-octadecanoyl-sn-glycerol 3-phosphate in the cytosol. stearoyl-glycerol-3-phosphate O-acyltransferase (EC 2.3.1.15), no gene assigned.

Flavone and flavonol biosynthesis
- H2O + Luteolin 7-O-[beta-D-glucuronosyl-(1->2)-beta-D-glucuronide]-4'-O-beta-D- glucuronide -> Glucuronate + Luteolin 7-O-beta-D-diglucuronide in the cytosol. beta-D-glucuronoside glucuronosohydrolase (EC 3.2.1.31), no gene assigned.

Arachidonic acid metabolism
- Leukotriene C4 + Amino acid <-> LTD4 + 5-L-Glutamyl amino acid in the cytosol. (5-Glutamyl)-peptide:amino-acid 5-glutamyltransferase (EC 2.3.2.2), no gene assigned.

Phosphonate and phosphinate metabolism
- Acetyl-CoA + Demethylphosphinothricin <-> CoA + N-Adpt in the cytosol. acetyl-CoA:demethylphosphinothricin N-acetyltransferase (EC 2.3.1.-, 2.3.1.183), no gene assigned.

sulfide oxidation III (persulfide dioxygenase)
- H2O + O2 + S-Sulfanylglutathione -> GSH + Sulfite in the cytosol. S-sulfanylglutathione:oxygen oxidoreductase (EC 1.13.11.18), no gene assigned.

ATP biosynthesis
- ADP [cytosol] + Phosphate [cytosol] + 4 H+ [extracellularC] -> H2O [cytosol] + ATP [cytosol] + 3 H+ [cytosol]. ATP synthase (four protons for one ATP) (periplasm) (EC 3.6.3.14, 7.1.2.2), no gene assigned.

L-leucine degradation I
- ADP + Phosphate + Isovaleryl-CoA -> ATP + CoA + Isovaleric acid in the cytosol. 4-Methyl-2-oxopentanoate:NAD+ oxidoreductase (EC 1.2.1.25), no gene assigned.